pyrimidine deoxyribonucleotides de novo biosynthesis I in an organism or community that the file does not name
Subsystem of bin_140 (David-Lee86/min-com-choc), a genome-scale metabolic model of an organism or community that the file does not name. It holds 9 reactions and 10 genes.

reaction | equation | compartment | EC | gene rule | PMID
UDPREDUCT-RXN | UDP + a reduced thioredoxin → dUDP + an oxidized thioredoxin + H2O | cytosol | - | (bin_140_contig74_23360_23746_-) or (bin_140_contig74_23731_25524_-) or (bin_140_contig74_22246_23199_-) | -
ATP:nucleoside-diphosphate phosphatransferase | ATP + dUDP → ADP + dUTP | cytosol | - | bin_140_contig70_46169_46660_+ | -
dUTP nucleotidohydrolase | dUTP + H2O → H+ + dUMP + diphosphate | cytosol | - | (bin_140_contig10_7842_8447_+) or (bin_140_contig74_6899_7441_+) | -
5,10-Methylenetetrahydrofolate:dUMP C-methyltransferase | a 5,10-methylenetetrahydrofolate + dUMP → dTMP + a 7,8-dihydrofolate | cytosol | - | (bin_140_contig25_1242_1616_-) or (bin_140_contig25_916_1233_-) | -
ATP:dTMP phosphotransferase | ATP + dTMP → ADP + dTDP | cytosol | - | (bin_140_contig55_33315_33773_-) or (bin_140_contig55_33814_33963_-) | -
ATP:nucleoside-diphosphate phosphatransferase | ATP + dTDP → ADP + dTTP | cytosol | - | bin_140_contig70_46169_46660_+ | -
CTP diphosphohydrolase | H2O + CTP → H+ + phosphate + CDP | cytosol | - | - | -
CDPREDUCT-RXN | CDP + a reduced thioredoxin → dCDP + an oxidized thioredoxin + H2O | cytosol | - | (bin_140_contig74_23360_23746_-) or (bin_140_contig74_23731_25524_-) or (bin_140_contig74_22246_23199_-) | -
ATP:nucleoside-diphosphate phosphatransferase | ATP + dCDP → ADP + dCTP | cytosol | - | bin_140_contig70_46169_46660_+ | -

Genes: bin_140_contig10_7842_8447_+, bin_140_contig74_6899_7441_+, bin_140_contig70_46169_46660_+, bin_140_contig55_33315_33773_-, bin_140_contig55_33814_33963_-, bin_140_contig25_1242_1616_-, bin_140_contig25_916_1233_-, bin_140_contig74_23360_23746_-, bin_140_contig74_23731_25524_-, bin_140_contig74_22246_23199_-